Lactobacillus sp. UMNPBX5 (Tjmoutinho/Lactobacillus), a genome-scale metabolic model of Lactobacillus sp. UMNPBX5: subsystems with one or two reactions
The model file names no subsystems; reactions are grouped by the subsystem or pathway that their identifiers have in BiGG, VMH, KEGG or MetaCyc, so a group may be only a fragment of its pathway.

- H2O + Isochorismate → Pyruvate + 2,3-Dihydroxy-2,3-dihydrobenzoate in the cytosol. Isochorismate pyruvate-hydrolase (EC 3.3.2.1), encoded by 2042042_._3_._peg_._1898 or 2042042_._3_._peg_._858.
Subsystem: Biosynthesis of siderophore group nonribosomal peptides

- NADP + (S)-3-Hydroxybutyryl-CoA ⇌ NADPH + H+ + Acetoacetyl-CoA in the cytosol. (S)-3-Hydroxybutanoyl-CoA:NADP+ oxidoreductase (EC 1.1.1.157), encoded by (2042042_._3_._peg_._445 or 2042042_._3_._peg_._446) or (2042042_._3_._peg_._445 or 2042042_._3_._peg_._446).
- H+ + 4-Carboxymuconolactone → CO2 + 3-oxoadipate-enol-lactone in the cytosol. 4-Carboxymuconolactone carboxy-lyase (EC 4.1.1.44), encoded by 2042042_._3_._peg_._1713.
Subsystem: Benzoate degradation

- H2O + NAD + trans-2-Methyl-5-isopropylhexa-2,5-dienal ⇌ NADH + 2 H+ + trans-2-Methyl-5-isopropylhexa-2,5-dienoic acid in the cytosol. trans-2-Methyl-5-isopropylhexa-2,5-dienal dehydrogenase (EC 1.2.1.-), encoded by 2042042_._3_._peg_._118.
- H2O + NAD + cis-2-Methyl-5-isopropylhexa-2,5-dienal ⇌ NADH + 2 H+ + cis-2-Methyl-5-isopropylhexa-2,5-dienoic acid in the cytosol. cis-2-Methyl-5-isopropylhexa-2,5-dienal dehydrogenase (EC 1.2.1.-), encoded by 2042042_._3_._peg_._118.
Subsystem: Limonene and pinene degradation

- ATP + D-fructose-6-phosphate ⇌ ADP + H+ + D-fructose-1,6-bisphosphate in the cytosol. ATP:D-fructose-6-phosphate 1-phosphotransferase (EC 2.7.1.11), encoded by 2042042_._3_._peg_._1554 or 2042042_._3_._peg_._2032.
Subsystem: Methane metabolism

- ATP + CoA + Citrate ⇌ ADP + Phosphate + Acetyl-CoA + Oxaloacetate in the cytosol. acetyl-CoA:oxaloacetate C-acetyltransferase [(pro-S)-carboxymethyl-forming, ADP-phosphorylating] (EC 2.3.3.8), encoded by 2042042_._3_._peg_._304.
- L-Malate ⇌ H2O + Fumarate in the cytosol. (S)-malate hydro-lyase (fumarate-forming) (EC 4.2.1.2), encoded by 2042042_._3_._peg_._432.
Subsystem: Citrate cycle (TCA cycle)

- Putrescine + Spermidine ⇌ 1,3-Propanediamine + Homospermidine in the cytosol. Spermidine:putrescine 4-aminobutyltransferase (propane-1,3-diamine-forming) (EC 2.5.1.44, 2.5.1.45), encoded by 2042042_._3_._peg_._1671.
Subsystem: homospermidine biosynthesis

- H2O + PPi → 2 Phosphate + H+ in the cytosol. diphosphate phosphohydrolase (EC 3.6.1.1), encoded by 2042042_._3_._peg_._1767.
Subsystem: (aminomethyl)phosphonate degradation

- 2 Putrescine ⇌ NH3 + Homospermidine in the cytosol. Putrescine:putrescine 4-aminobutyltransferase (ammonia-forming) (EC 2.5.1.44), encoded by 2042042_._3_._peg_._1671.
Subsystem: Tropane, piperidine and pyridine alkaloid biosynthesis

- CTP + Ciliatine ⇌ PPi + H+ + CMPciliatine in the cytosol. CTP:ethanolamine-phosphate cytidylyltransferase (EC 2.7.7.14), encoded by 2042042_._3_._peg_._1512.
Subsystem: Phosphonate and phosphinate metabolism

- D-Mucic acid → H2O + 5-Dehydro-4-deoxy-D-glucarate in the cytosol. galactarate hydro-lyase (5-dehydro-4-deoxy-D-glucarate-forming) (EC 4.2.1.42), encoded by 2042042_._3_._peg_._1224 or 2042042_._3_._peg_._1228.
- Phosphate + H+ + GDP-L-galactose ⇌ GDP + L-Galactose 1-phosphate in the cytosol. rxn07493 (EC 2.7.7.-, 2.7.7.69), encoded by 2042042_._3_._peg_._1003.
Subsystem: Ascorbate and aldarate metabolism

- ATP + Acetate ⇌ ADP + Acetylphosphate in the cytosol. ATP:acetate phosphotransferase (EC 2.7.2.1, 2.7.2.15), encoded by 2042042_._3_._peg_._1416.
- Phosphate + Acetyl-CoA ⇌ CoA + Acetylphosphate in the cytosol. acetyl-CoA:phosphate acetyltransferase (EC 2.3.1.8), encoded by 2042042_._3_._peg_._469.
Subsystem: Taurine and hypotaurine metabolism

- H2O + Inositol 1-phosphate → Phosphate + L-Inositol in the cytosol. 1D-myo-Inositol 1-phosphate phosphohydrolase (EC 3.1.3.25), encoded by 2042042_._3_._peg_._1151.
- H2O + Inositol 4-phosphate → Phosphate + L-Inositol in the cytosol. 1D-myo-Inositol 4-phosphate phosphohydrolase (EC 3.1.3.25), encoded by 2042042_._3_._peg_._1151.
Subsystem: Inositol phosphate metabolism

- H2O + NAD + beta-Alanopine ⇌ NADH + Pyruvate + H+ + beta-Alanine in the cytosol. N-(D-1-carboxyethyl)-beta-alanine:NAD+ oxidoreductase (beta-alanine-forming) (EC 1.5.1.26), encoded by 2042042_._3_._peg_._1000.
Subsystem: pyruvate fermentation to opines

- NAD + CoA + Acetaldehyde ⇌ NADH + Acetyl-CoA + H+ in the cytosol. acetaldehyde:NAD+ oxidoreductase (CoA-acetylating) (EC 1.2.1.10), encoded by 2042042_._3_._peg_._1844.
- NAD + 4 H+ + (3S)-3-Hydroxyadipyl-CoA ⇌ NADH + 3-Oxoadipyl-CoA in the cytosol. (S)-3-hydroxyacyl-CoA:NAD+ oxidoreductase (EC 1.1.1.157, 1.1.1.35), encoded by (2042042_._3_._peg_._160 or 2042042_._3_._peg_._445 or 2042042_._3_._peg_._446) or (2042042_._3_._peg_._160 or 2042042_._3_._peg_._445 or 2042042_._3_._peg_._446).
Subsystem: Phenylalanine metabolism

- H2O + 2 H+ + Citrulline ⇌ CO2 + NH3 + Ornithine in the cytosol. L-Citrulline N5-carbamoyldihydrolase (EC 3.5.1.20), encoded by 2042042_._3_._peg_._1041 or 2042042_._3_._peg_._711.
Subsystem: L-proline biosynthesis II (from arginine)

- S-Adenosyl-L-methionine + Cycloartenol ⇌ S-Adenosyl-homocysteine + H+ + 24-Methylenecycloartanol in the cytosol. rxn07312 (EC 2.1.1.41), encoded by 2042042_._3_._peg_._1001 or 2042042_._3_._peg_._317.
- S-Adenosyl-L-methionine + Zymosterol ⇌ S-Adenosyl-homocysteine + H+ + Fecosterol in the cytosol. S-Adenosyl-L-methionine:zymosterol C-methyltransferase (EC 2.1.1.41), encoded by 2042042_._3_._peg_._1001 or 2042042_._3_._peg_._317.
Subsystem: Steroid biosynthesis

- 2 Sucrose ⇌ D-Glucose + 1F-beta-D-Fructosylsucrose in the cytosol. sucrose:sucrose 1'-beta-D-fructosyltransferase (EC 2.4.1.99), encoded by 2042042_._3_._peg_._1889 or 2042042_._3_._peg_._250.
Subsystem: fructan biosynthesis

- Glycerol [cytosol] ⇌ Glycerol [extracellular]. glycerol transport in/out via diffusion reversible, encoded by 2042042_._3_._peg_._599.
Subsystem: glycerol degradation I

- ATP + Dephospho-CoA ⇌ Adenine + 2'-(5''-triphosphoribosyl)-3'-dephospho-CoA in the cytosol. ATP:3'-dephospho-CoA 5-triphosphoribosyltransferase (EC 2.4.2.52, 2.7.8.25), encoded by 2042042_._3_._peg_._1318.
Subsystem: citrate lyase activation

- L-Arginine + Glyceraldehyde3-phosphate ⇌ Phosphate + H+ + L-N2-(2-Carboxyethyl)arginine in the cytosol. rxn03762 (EC 2.5.1.66), encoded by 2042042_._3_._peg_._1332 or 2042042_._3_._peg_._1633.
Subsystem: Clavulanic acid biosynthesis

- NADP + 3-Hydroxybutanoyl-CoA ⇌ NADPH + 2 H+ + Acetoacetyl-CoA in the cytosol. (S)-3-Hydroxybutanoyl-CoA:NADP+ oxidoreductase (EC 1.1.1.157, 1.1.1.36), encoded by 2042042_._3_._peg_._445 or 2042042_._3_._peg_._446.
Subsystem: acetyl-CoA fermentation to butanoate II

- H2O + Acetyl-CoA + Acetoacetyl-CoA → CoA + H+ + HMG-CoA in the cytosol. acetyl-CoA:acetoacetyl-CoA C-acetyltransferase (thioester-hydrolysing, carboxymethyl-forming) (EC 2.3.3.10, 4.1.3.5), encoded by 2042042_._3_._peg_._1112.
Subsystem: Synthesis and degradation of ketone bodies

- CMP + 2 H+ + Plasmenylethanolamine ⇌ CDPethanolamine + 1-Alkenyl-2-acylglycerol in the cytosol. rxn07261 (EC 2.7.8.1), encoded by 2042042_._3_._peg_._2052.
- CDPethanolamine + 1-Alkyl-2-acylglycerol ⇌ CMP + 2 H+ + 1-Alkyl-2-acylglycerophosphoethanolamine in the cytosol. CDPethanolamine:1-alkyl-2-acylglycerol ethanolaminephosphotransferase (EC 2.7.8.1), encoded by 2042042_._3_._peg_._2052.
Subsystem: Ether lipid metabolism

- ATP + Lipoate ⇌ PPi + Lipoyl-AMP in the cytosol. ATP:lipoate adenylyltransferase (EC 2.7.7.63), encoded by 2042042_._3_._peg_._163 or 2042042_._3_._peg_._1748 or 2042042_._3_._peg_._505 or 2042042_._3_._peg_._679.
Subsystem: Lipoic acid metabolism

- UDP-galactose + Undecaprenylphosphate ⇌ UMP + alpha-D-Galactosyl-diphosphoundecaprenol in the cytosol. UDP galactose:undecaprenyl-phosphate galactose phosphotransferase (EC 2.7.8.6), encoded by 2042042_._3_._peg_._554.
Subsystem: succinoglycan biosynthesis

- H2O + NAD + 1-Hydroxy-2-naphthaldehyde ⇌ NADH + 2 H+ + 1-Hydroxy-2-naphthoate in the cytosol. rxn03921 (EC 1.2.1.-), encoded by 2042042_._3_._peg_._118.
- H2O + NAD + o-Formylbenzoic acid ⇌ NADH + 2 H+ + Phthalate in the cytosol. 2-formylbenzoate:NAD+ oxidoreductase (EC 1.2.1.78), encoded by 2042042_._3_._peg_._118.
Subsystem: Polycyclic aromatic hydrocarbon degradation

- 2-Oxo-6-aminocaproate → H2O + H+ + delta1-Piperideine-2-carboxylate in the cytosol. 6-Amino-2-oxohexanoate cyclation, no gene assigned.
- H2O + NADP + Lysopine ⇌ NADPH + Pyruvate + L-Lysine + H+ in the cytosol. N2-(D-1-carboxylethyl)-L-lysine:NADP+ oxidoreductase (L-lysine-forming) (EC 1.5.1.16), encoded by 2042042_._3_._peg_._785.
Subsystem: Lysine degradation

- NAD + trans-3-Chloro-2-propene-1-ol ⇌ NADH + H+ + 3-Chloroallyl aldehyde in the cytosol. trans-3-Chloro-2-propene-1-ol:NAD+ oxidoreductase (EC 1.1.1.1), encoded by 2042042_._3_._peg_._1844 or 2042042_._3_._peg_._188 or 2042042_._3_._peg_._1934 or 2042042_._3_._peg_._1935 or 2042042_._3_._peg_._359 or 2042042_._3_._peg_._434 or 2042042_._3_._peg_._463.
- NAD + cis-3-Chloro-2-propene-1-ol ⇌ NADH + H+ + cis-3-Chloroallyl aldehyde in the cytosol. cis-3-Chloro-2-propene-1-ol:NAD+ oxidoreductase (EC 1.1.1.1), encoded by 2042042_._3_._peg_._1844 or 2042042_._3_._peg_._188 or 2042042_._3_._peg_._1934 or 2042042_._3_._peg_._1935 or 2042042_._3_._peg_._359 or 2042042_._3_._peg_._434 or 2042042_._3_._peg_._463.
Subsystem: Chloroalkane and chloroalkene degradation

- S-Adenosyl-L-methionine + Apigenin ⇌ S-Adenosyl-homocysteine + H+ + Acacetin in the cytosol. S-Adenosyl-L-methionine:5,7,4'-trihydroxyflavone 4'-O-methyltransferase (EC 2.1.1.75), encoded by 2042042_._3_._peg_._284.
Subsystem: Flavone and flavonol biosynthesis

- Isopentenyldiphosphate + Farnesyldiphosphate → PPi + H+ + trans,trans,cis-Geranylgeranyl diphosphate in the cytosol. Farnesyl diphosphate:Isopentenyl diphosphate farnesyl cistransferase (EC 2.5.1.-), encoded by 2042042_._3_._peg_._1100.
Subsystem: rubber biosynthesis

- beta-Alanyl-CoA ⇌ NH3 + Acrylyl-CoA in the cytosol. beta-alanyl-CoA ammonia-lyase (acryloyl-CoA-forming) (EC 4.3.1.6), encoded by 2042042_._3_._peg_._1039.
Subsystem: beta-Alanine metabolism

- H2O + NADP + Nitrite ⇌ NADPH + H+ + Nitrate in the cytosol. nitrite:NADP+ oxidoreductase (EC 1.7.1.2, 1.7.1.3), encoded by 2042042_._3_._peg_._411.
Subsystem: Nitrogen metabolism

- DMAPP + Leachianone G ⇌ PPi + H+ + Sophoraflavanone G in the cytosol. dimethylallyl-diphosphate:leachianone-G 2''-dimethylallyltransferase (EC 2.5.1.71), encoded by 2042042_._3_._peg_._1481 or 2042042_._3_._peg_._1992.
Subsystem: sophoraflavanone G biosynthesis

- NAD + 6-Phospho-D-gluconate ⇌ NADH + CO2 + D-Ribulose5-phosphate in the cytosol. rxn11040 (EC 1.1.1.343, 1.1.1.44), encoded by 2042042_._3_._peg_._1388 or 2042042_._3_._peg_._657.
Subsystem: heterolactic fermentation

- H2O + NADP + 5-(2'-Formylethyl)-4,6-dihydroxypicolinate ⇌ NADPH + 2 H+ + 5-(2'-Carboxyethyl)-4,6-dihydroxypicolinate in the cytosol. rxn03366 (EC 1.2.1.-), encoded by 2042042_._3_._peg_._118.
- H2O + NAD + 5-(2'-Formylethyl)-4,6-dihydroxypicolinate ⇌ NADH + 2 H+ + 5-(2'-Carboxyethyl)-4,6-dihydroxypicolinate in the cytosol. rxn03365 (EC 1.2.1.-), encoded by 2042042_._3_._peg_._118.
Subsystem: Tryptophan metabolism

- ADP [cytosol] + Phosphate [cytosol] + 4 H+ [extracellular] ⇌ H2O [cytosol] + ATP [cytosol] + 3 H+ [cytosol]. F(1)-ATPase (EC 3.6.3.14, 7.1.2.2), encoded by 2042042_._3_._peg_._1326 and 2042042_._3_._peg_._1327 and 2042042_._3_._peg_._1328 and 2042042_._3_._peg_._1329.
Subsystem: ATP biosynthesis

- Phosphate + D-fructose-6-phosphate → H2O + Acetylphosphate + D-Erythrose4-phosphate in the cytosol. D-fructose-6-phosphate D-erythrose-4-phosphate-lyase (adding phosphate; acetyl-phosphate-forming) (EC 4.1.2.22), encoded by 2042042_._3_._peg_._670.
Subsystem: Carbon fixation in photosynthetic organisms

- L-Alanine ⇌ D-Alanine in the cytosol. alanine racemase (EC 5.1.1.1), encoded by 2042042_._3_._peg_._1616 or 2042042_._3_._peg_._1891.
- ATP + 2 D-Alanine → ADP + Phosphate + H+ + Ala-Ala in the cytosol. D-AlanineD-Alanine ligase (ADP-forming) (EC 6.3.2.4), no gene assigned.
Subsystem: D-Alanine metabolism

- CTP + KDO → PPi + H+ + CMP-KDO in the cytosol. CTP:3-deoxy-D-manno-octulosonate cytidylyltransferase (EC 2.7.7.38), encoded by 2042042_._3_._peg_._1099.
Subsystem: Lipopolysaccharide biosynthesis

- D-Lactate + Ubiquinone-8 → Pyruvate + Ubiquinol-8 in the cytosol. D-lactate dehydrogenase (EC 1.1.-.-, 1.1.2.4, 1.1.5.-), encoded by 2042042_._3_._peg_._1764 or 2042042_._3_._peg_._616 or 2042042_._3_._peg_._747.
Subsystem: superpathway of methylglyoxal degradation

- NADH + H+ + Ubiquinone-8 → NAD + Ubiquinol-8 in the cytosol. dihydronicotinamide adenine dinucleotide-coenzyme Q reductase (EC 1.6.5.2, 1.6.5.3, 1.6.5.9), encoded by 2042042_._3_._peg_._1365.
Subsystem: aerobic respiration I (cytochrome c)

- NAD + (Hydroxymethylphenyl)succinyl-CoA ⇌ NADH + H+ + Benzoylsuccinyl-CoA in the cytosol. (3S)-3-Hydroxyacyl-CoA:NAD+ oxidoreductase (EC 1.1.1.35), encoded by 2042042_._3_._peg_._160 or 2042042_._3_._peg_._445 or 2042042_._3_._peg_._446.
Subsystem: Toluene degradation

- Violaxanthin ⇌ Neoxanthin in the cytosol. violaxanthin-neoxanthin isomerase (epoxide-opening) (EC 5.3.99.9), encoded by 2042042_._3_._peg_._1883 or 2042042_._3_._peg_._266.
- 9'-cis-Neoxanthin ⇌ 9-cis-Violaxanthin in the cytosol. violaxanthin-neoxanthin isomerase (epoxide-opening) (EC 5.3.99.9), encoded by 2042042_._3_._peg_._1883 or 2042042_._3_._peg_._266.
Subsystem: Carotenoid biosynthesis

- (Z)-Phenylacetaldehyde oxime ⇌ H2O + Benzyl cyanide in the cytosol. (Z)-phenylacetaldehyde-oxime hydro-lyase (EC 4.99.1.7), encoded by 2042042_._3_._peg_._1616.
Subsystem: Cyanoamino acid metabolism

- NADH + H+ + Chloral hydrate ⇌ H2O + NAD + Trichloroethanol in the cytosol. Trichloroethanol:NAD+ oxidoreductase (EC 1.1.1.1), encoded by 2042042_._3_._peg_._1844 or 2042042_._3_._peg_._188 or 2042042_._3_._peg_._1934 or 2042042_._3_._peg_._1935 or 2042042_._3_._peg_._359 or 2042042_._3_._peg_._434 or 2042042_._3_._peg_._463.
Subsystem: Metabolism of xenobiotics by cytochrome P450

- CMP-N-acetylneuraminate + GM3 ⇌ CMP + H+ + GD3 in the cytosol. CMP-N-acetylneuraminate:alpha-N-acetylneuraminyl-2,3-beta-D-galactoside alpha-2,8-N-acetylneuraminyltransferase (EC 2.4.99.8), encoded by 2042042_._3_._peg_._48.
Subsystem: Glycosphingolipid biosynthesis - ganglio series

- NADPH + H+ + N2-Acetyl-L-aminoadipyl-delta-phosphate → NADP + Phosphate + N2-Acetyl-L-aminoadipate semialdehyde in the cytosol. rxn04658 (EC 1.2.1.-), encoded by 2042042_._3_._peg_._118.
Subsystem: L-lysine biosynthesis V

- PRPP + 5-FU ⇌ PPi + 5-Fluorouridine monophosphate in the cytosol. 5-fluorouridine monophosphate:diphosphate phospho-alpha-D-ribosyl-transferase (EC 2.4.2.10), encoded by 2042042_._3_._peg_._271.
- H2O + H+ + 5'-Deoxy-5-fluorocytidine ⇌ NH3 + Doxifluridine in the cytosol. 5'-deoxy-5-fluorocytidine aminohydrolase (EC 3.5.4.5), encoded by 2042042_._3_._peg_._51.
Subsystem: Drug metabolism - other enzymes

- CO2 + 2-Oxobutyrate ⇌ H+ + Methyloxaloacetate in the cytosol. methyloxaloacetate carboxy-lyase (2-oxobutanoate-forming) (EC 4.1.1.3), encoded by 2042042_._3_._peg_._1067.
- L-Citramalyl-CoA ⇌ H2O + Itaconyl-CoA in the cytosol. (3S)-citramalyl-CoA hydro-lyase (itaconyl-CoA-forming) (EC 4.2.1.56), encoded by 2042042_._3_._peg_._1678.
Subsystem: C5-Branched dibasic acid metabolism

- NAD + 3,4-Dihydroxyphenylethyleneglycol ⇌ NADH + H+ + 3,4-Dihydroxymandelaldehyde in the cytosol. 3,4-Dihydroxyphenylethyleneglycol:NAD+ oxidoreductase (EC 1.1.1.1), encoded by 2042042_._3_._peg_._1844 or 2042042_._3_._peg_._188 or 2042042_._3_._peg_._1934 or 2042042_._3_._peg_._1935 or 2042042_._3_._peg_._359 or 2042042_._3_._peg_._434 or 2042042_._3_._peg_._463.
Subsystem: Tyrosine metabolism

- ATP + Sedoheptulose7-phosphate ⇌ ADP + H+ + Sedoheptulose 1,7-bisphosphate in the cytosol. ATP:Sedoheptulose 7-phosphate 1-phosphotransferase (EC 2.7.1.11), encoded by 2042042_._3_._peg_._1554 or 2042042_._3_._peg_._2032.
Subsystem: sedoheptulose bisphosphate bypass

- NADP + D-glucose-6-phosphate ⇌ NADPH + H+ + 6-phospho-D-glucono-1-5-lactone in the cytosol. D-glucose-6-phosphate:NADP+ 1-oxidoreductase (EC 1.1.1.363, 1.1.1.49), encoded by 2042042_._3_._peg_._658.
Subsystem: pentose phosphate pathway (oxidative branch) I

- ATP + L-Glutamate + Dihydropteroate → ADP + Phosphate + H+ + Dihydrofolate in the cytosol. 7,8-dihydropteroate:L-glutamate ligase (ADP-forming) (EC 6.3.2.12, 6.3.2.17), encoded by 2042042_._3_._peg_._1366 and 2042042_._3_._peg_._1366.
- ATP + L-Glutamate + Tetrahydrofolate → ADP + Phosphate + H+ + THF-L-glutamate in the cytosol. Tetrahydrofolate:L-glutamate gamma-ligase (ADP-forming) (EC 6.3.2.17), encoded by 2042042_._3_._peg_._1366 and 2042042_._3_._peg_._1366.
Subsystem: Folate biosynthesis

- D-Arabinonate ⇌ H2O + 2-Dehydro-3-deoxy-D-xylonate in the cytosol. D-Arabinonate hydro-lyase (EC 4.2.1.5), encoded by 2042042_._3_._peg_._150.
Subsystem: superpathway of pentose and pentitol degradation

- UDP-N-acetylglucosamine + Undecaprenylphosphate → UMP + Undecaprenyl diphospho N-acetyl-glucosamine in the cytosol. UDP-N-acetyl-D-glucosamine:undecaprenyl-phosphate N-acetyl-D-glucosamine phosphotransferase (EC 2.7.8.33), no gene assigned.
Subsystem: enterobacterial common antigen biosynthesis

- ocdca + ACP → H2O + Octadecanoyl-ACP in the cytosol. fatty-acyl-ACP hydrolase (EC 3.1.2.14), no gene assigned.
- CoA + CO2 + Acetoacetyl-ACP → Acetyl-CoA + Malonyl-acyl-carrierprotein- in the cytosol. FabH (EC 2.3.1.180), no gene assigned.
Subsystem: Fatty acid biosynthesis

- UDP-N-acetyl-D-mannosamine + Undecaprenyl diphospho N-acetyl-glucosamine → UDP + N-Acetyl-beta-D-mannosaminyl-1,4-N-acetyl-D- glucosaminyldiphosphoundecaprenol in the cytosol. UDP-N-acetyl-D-mannosamine:N-acetyl-beta-D-glucosaminyldiphosphoundecaprenol beta-1,4-N-acetylmannosaminyltransferase (EC 2.4.1.187), no gene assigned.
Subsystem: poly(ribitol phosphate) wall teichoic acid biosynthesis I (B. subtilis)

- 1-4-Dihydroxy-2-naphthoate + Farnesylfarnesylgeraniol → CO2 + PPi + 2-Demethylmenaquinol 8 in the cytosol. 1,4-dihydroxy-2-naphthoate octaprenyltransferase (EC 2.5.1.74), no gene assigned.
- S-Adenosyl-L-methionine + 2-Demethylmenaquinol 8 → S-Adenosyl-homocysteine + H+ + Menaquinol 8 in the cytosol. S-adenosylmethione:2-demthylmenaquinole methyltransferase (menaquinone 8) (EC 2.1.1.163), no gene assigned.
Subsystem: superpathway of chorismate metabolism

- NAD + CoA + 3MOP → NADH + CO2 + 2-Methylbutyryl-CoA in the cytosol. (S)-3-methyl-2-oxopentanoate:NAD+ 2-oxidoreductase (CoA-methylbutanoylating) (EC 1.2.1.-, 1.2.1.25), no gene assigned.
Subsystem: L-isoleucine degradation I